Cardiolipin Biosynthesis CL(12:0/22:1(9Z)/12:0/22:1(9Z)) (PW008059)

Organism: Saccharomyces cerevisiae S288C
Source: YMDB

Proteins:
Probable 1-acyl-sn-glycerol-3-phosphate acyltransferase (SLC1, YDL052C, P33333); Glycerol-3-phosphate O-acyltransferase 1 (GPT1, YBL011W, P32784); Glycerol-3-phosphate O-acyltransferase 2 (GPT2, YKR067W, P36148); Lysophospholipid acyltransferase (ALE1, YOR175C, Q08548); CDP-diacylglycerol--glycerol-3-phosphate 3-phosphatidyltransferase (PGS1, YCL004W, P25578); Phosphatidate cytidylyltransferase (CDS1, YBR029C, P38221); Cardiolipin synthase (CRD1, YDL142C, Q07560); Lipase 5 (TGL5, YOR081C, Q12043); Lipase 4 (TGL4, YKR089C, P36165); Phosphatidylglycerophosphatase GEP4, mitochondrial (GEP4, YHR100C, P38812); Taz1p (N1NWI7); Cld1p (N1P9W4); Mitochondrial distribution and morphology protein 35 (MDM35, YKL053C-A, O60200); Mitochondrial distribution and morphology protein 10 (MDM10, YAL010C, P18409); Maintenance of mitochondrial morphology protein 1 (MMM1, YLL006W, P41800); Mitochondrial distribution and morphology protein 34 (MDM34, YGL219C, P53083); Phosphatidate cytidylyltransferase, mitochondrial (TAM41, YGR046W, P53230); Protein UPS1, mitochondrial (UPS1, YLR193C, Q05776); Lysophosphatidic acid:oleoyl-CoA acyltransferase 1 (LOA1, YPR139C, Q06508); Mitochondrial distribution and morphology protein 12 (MDM12, YOL009C, Q92328)

Metabolites:
Coenzyme A; Glycerol 3-phosphate; Pyrophosphate; LPA(16:0/0:0); Cytidine triphosphate; Palmityl-CoA; Dihydroxyacetone phosphate; Cytidine monophosphate; NADPH; NADP; hexadec-2-enoyl-CoA; palmitoyl-CoA; hydron; water; phosphate; PA(16:0/16:1(9Z)); CL(12:0/22:1(9Z)/12:0/22:1(9Z)); 1-MLCL(0:0/16:0/16:0/16:0); 2-MLCL(16:0/16:0/16:0/0:0); CDP-DG(12:0/22:1(9Z)); PA(12:0/22:1(9Z)); PGP(12:0/22:1(9Z)); PG(12:0/22:1(9Z)); Glycerone phosphate

Reactions of these enzymes among the pathway's metabolites:
1. PA(12:0/22:1(9Z)) + Hydrogen Ion + Cytidine triphosphate => Pyrophosphate + CDP-DG(12:0/22:1(9Z)); enzyme: Phosphatidate cytidylyltransferase (CDS1), Phosphatidate cytidylyltransferase, mitochondrial (TAM41)
2. CDP-DG(12:0/22:1(9Z)) + Glycerol 3-phosphate => PGP(12:0/22:1(9Z)) + Hydrogen Ion + Cytidine monophosphate; enzyme: CDP-diacylglycerol--glycerol-3-phosphate 3-phosphatidyltransferase (PGS1)
3. PGP(12:0/22:1(9Z)) + Water => Phosphate + PG(12:0/22:1(9Z)); enzyme: Phosphatidylglycerophosphatase GEP4, mitochondrial (GEP4)
4. PG(12:0/22:1(9Z)) + CDP-DG(12:0/22:1(9Z)) => Cytidine monophosphate + Hydrogen Ion + CL(12:0/22:1(9Z)/12:0/22:1(9Z)); enzyme: Cardiolipin synthase (CRD1)
5. CL(12:0/22:1(9Z)/12:0/22:1(9Z)) => 1-MLCL(0:0/16:0/16:0/16:0); enzyme: Cld1p (N1P9W4)
6. 2-MLCL(16:0/16:0/16:0/0:0) => CL(12:0/22:1(9Z)/12:0/22:1(9Z)); enzyme: Taz1p (N1NWI7)